Cardiolipin Biosynthesis CL(18:2(9Z,12Z)/20:2(11Z,14Z)/16:0/20:5(5Z,8Z,11Z,14Z,17Z)) (PW301551)

Organism: Mus musculus
Category: Metabolic
Propagated by homology from PW219636

Summary
Cardiolipin (CL) is an important component of the inner mitochondrial membrane where it constitutes about 20% of the total lipid composition. It is essential for the optimal function of numerous enzymes that are involved in mitochondrial energy metabolism (Wikipedia). Cardiolipin biosynthesis occurs mainly in the mitochondria, but there also exists an alternative synthesis route for CDP-diacylglycerol that takes place in the endoplasmic reticulum. This second route may supplement this pathway. All membrane-localized enzymes are coloured dark green in the image. First, dihydroxyacetone phosphate (or glycerone phosphate) from glycolysis is used by the cytosolic enzyme glycerol-3-phosphate dehydrogenase [NAD(+)] to synthesize sn-glycerol 3-phosphate. Second, the mitochondrial outer membrane enzyme glycerol-3-phosphate acyltransferase esterifies an acyl-group to the sn-1 position of sn-glycerol 3-phosphate to form 1-acyl-sn-glycerol 3-phosphate (lysophosphatidic acid or LPA). Third, the enzyme 1-acyl-sn-glycerol-3-phosphate acyltransferase converts LPA into phosphatidic acid (PA or 1,2-diacyl-sn-glycerol 3-phosphate) by esterifying an acyl-group to the sn-2 position of the glycerol backbone. PA is then transferred to the inner mitochondrial membrane to continue cardiolipin synthesis. Fourth, magnesium-dependent phosphatidate cytidylyltransferase catalyzes the conversion of PA into CDP-diacylglycerol. Fifth, CDP-diacylglycerol--glycerol-3-phosphate 3-phosphatidyltransferase synthesizes phosphatidylglycerophosphate (PGP). Sixth, phosphatidylglycerophosphatase and protein-tyrosine phosphatase dephosphorylates PGP to form phosphatidylglycerol (PG). Last, cardiolipin synthase catalyzes the synthesis of cardiolipin by transferring a phosphatidyl group from a second CDP-diacylglycerol to PG. It requires a divalent metal cation cofactor.

Reactions among these elements
1. Dihydroxyacetone phosphate + NADH => Glycerol 3-phosphate + NAD; enzyme: Glycerol-3-phosphate dehydrogenase [NAD(+)], cytoplasmic (Gpd1)
2. Linoleoyl-CoA + Glycerol 3-phosphate => Coenzyme A + LysoPA(18:2(9Z,12Z)/0:0); enzyme: Glycerol-3-phosphate acyltransferase (Gpam), glycerol-3-phosphate acyltransferase
3. LysoPA(18:2(9Z,12Z)/0:0) + Eicosadienoyl-CoA => Coenzyme A + PA(18:2(9Z,12Z)/20:2(11Z,14Z)); enzyme: 1-Acyl-sn-glycerol-3-phosphate acyltransferase epsilon

Proteins
Glycerol-3-phosphate dehydrogenase [NAD(+)], cytoplasmic (Gpd1, P13707); Glycerol-3-phosphate dehydrogenase [NAD(+)], cytoplasmic (Gpd1, Q5DTS5); 1-Acyl-sn-glycerol-3-phosphate acyltransferase epsilon (Agpat5, Q9D1E8); 1-acyl-sn-glycerol-3-phosphate acyltransferase epsilon (Agpat5, Q8CGN6); Phosphatidate cytidylyltransferase 2 (Cds2, Q99L43); Phosphatidate cytidylyltransferase 2 (Cds2, Q6NSU1); CDP-diacylglycerol--glycerol-3-phosphate 3-phosphatidyltransferase, mitochondrial (Pgs1, Q8BHF7); CDP-diacylglycerol--glycerol-3-phosphate 3-phosphatidyltransferase, mitochondrial (Pgs1, Q8R4R7); Phosphatidylglycerophosphatase and protein-tyrosine phosphatase 1 (Ptpmt1, Q66GT5); Phosphatidylglycerophosphatase and protein-tyrosine phosphatase 1 (Ptpmt1, Q9D622); Glycerol-3-phosphate acyltransferase; Cardiolipin synthase

Genes in the diagram
Gpam, Crls1

Metabolites
CDP-DG(16:0/20:5(5Z,8Z,11Z,14Z,17Z)); Coenzyme A; Cytidine monophosphate; Cytidine triphosphate; Dihydroxyacetone phosphate; Eicosadienoyl-CoA; Glycerol 3-phosphate; Hydrogen Ion; Linoleoyl-CoA; LysoPA(18:2(9Z,12Z)/0:0); NAD; NADH; PA(18:2(9Z,12Z)/20:2(11Z,14Z)); PG(16:0/16:0); Phosphate; Pyrophosphate; Water